One subsystem of Path2Models BMID000000140901, a genome-scale metabolic model of Nitrosococcus oceani (strain ATCC 19707 / NCIMB 11848): 12 reactions and 14 genes.
The model assigns no subsystems; reactions are grouped by the KEGG pathway of their KEGG reaction, so a group may be only a fragment of its pathway. Arrows are two-way because the pipeline did not curate directions.

- H(+) + NADH(2-) + (2E)-Octadecenoyl-[acp] <=> Octadecanoyl-[acyl-carrier protein] + NAD(+) in the intracellular. R07765 (EC 1.3.1.93), encoded by Noc_1769.
- Oleoyl-[acyl-carrier protein] + 2 H2O + an oxidized electron acceptor <=> Octadecanoyl-[acyl-carrier protein] + AH2 + dioxygen in the intracellular. Acyl-[acyl-carrier-protein],hydrogen-donor:oxygen oxidoreductase (EC 1.14.19.2), encoded by Noc_2642 or Noc_2775.
- 2 H(+) + 2 ferrocytochrome b5 + stearoyl-CoA(4-) + dioxygen <=> 2 ferricytochrome b5 + 2 H2O + oleoyl-CoA(4-) in the intracellular. steroyl-CoA,hydrogen-donor:oxygen oxidoreductase (EC 1.14.19.1), encoded by Noc_2642 or Noc_2775 or MetaCyc_GCI3_2689_MONOMER or MetaCyc_GCI3_2823_MONOMER.
- H2O + oleoyl-CoA(4-) <=> H(+) + CoA + oleate in the intracellular. Oleoyl-CoA hydrolase (EC 3.1.2.-, 3.1.2.2, 3.1.2.20), encoded by Noc_0429.
- H2O + (2E)-Octadecenoyl-[acp] <=> 3-Hydroxyoctadecanoyl-[acp] in the intracellular. R07764 (EC 4.2.1.134), encoded by Noc_0818.
- H(+) + 3-Oxostearoyl-[acp] + NADPH <=> 3-Hydroxyoctadecanoyl-[acp] + NADP(+) in the intracellular. R07763 (EC 1.1.1.100), encoded by Noc_1665.
- H(+) + 3-oxooctadecanoyl-CoA(4-) + NADPH <=> 3-hydroxyoctadecanoyl-CoA(4-) + NADP(+) in the intracellular. R07759 (EC 1.1.1.-, 1.1.1.211, 1.1.1.330), encoded by Noc_1665.
- CO(2) + 3-Oxostearoyl-[acp] + holo-[acyl-carrier protein] <=> carboxyacetyl-[acyl-carrier protein] + palmitoyl-[acyl-carrier protein] in the intracellular. R07762 (EC 2.3.1.179, 2.3.1.199, 2.3.1.41), encoded by Noc_1663 or Noc_1777.
- H2O + (2E,6Z,9Z,12Z,15Z,18Z)-Tetracosahexa-2,6,9,12,15,18-enoyl-CoA <=> (6Z,9Z,12Z,15Z,18Z)-3-Hydroxytetracosapenta-6,9,12,15,18-enoyl-CoA in the intracellular. R07951 (EC 4.2.1.-), encoded by Noc_0826 or Noc_1733.
- H2O + palmitoyl-CoA <=> H(+) + palmitate + CoA in the intracellular. Palmitoyl-CoA hydrolase (EC 3.1.2.2, 3.1.2.22), encoded by Noc_0824 or Noc_0429 or Noc_0825.
- H2O + stearoyl-CoA(4-) <=> H(+) + CoA + stearate in the intracellular. Stearoyl-CoA hydrolase (EC 3.1.2.2, 3.1.2.20), encoded by Noc_0429.
- H2O + (2E,6Z,9Z,12Z,15Z,18Z,21Z)-Tetracosahepta-2,6,9,12,15,18,21-enoyl- CoA <=> (6Z,9Z,12Z,15Z,18Z,21Z)-3-Hydroxytetracosahexa-6,9,12,15,18,21- enoyl-CoA in the intracellular. R07935 (EC 4.2.1.-, 4.2.1.74), encoded by Noc_0826 or Noc_1733.

Subsystem: Biosynthesis of unsaturated fatty acids